ER (cumbof/muODE): pyruvate fermentation to hexanol (engineered)
Organism: an organism or community that the file does not name
53 reactions and 3 genes.

1. Succinyl-CoA:acetyl-CoA C-acyltransferase (rxn00598_c0), EC 2.3.1.16, 2.3.1.9
   CoA + 3-Oxoadipyl-CoA → Acetyl-CoA + Succinyl-CoA  (cytosol)
   Genes: CP001107_1_636

2. Acetyl-CoA:acetyl-CoA C-acetyltransferase (rxn00178_c0), EC 2.3.1.16, 2.3.1.9
   2 Acetyl-CoA ⇌ CoA + Acetoacetyl-CoA  (cytosol)
   Genes: CP001107_1_636

3. (S)-3-Hydroxybutanoyl-CoA:NAD+ oxidoreductase (rxn01451_c0), EC 1.1.1.35
   NAD + (S)-3-Hydroxybutyryl-CoA ⇌ H+ + NADH + Acetoacetyl-CoA  (cytosol)
   Genes: CP001107_1_637

4. acetyl-CoA:propanoyl-CoA 2-C-acetyltransferase (rxn00676_c0), EC 2.3.1.16, 2.3.1.9
   Acetyl-CoA + Propionyl-CoA ⇌ CoA + 2-Methylacetoacetyl-CoA  (cytosol)
   Genes: CP001107_1_636

5. butanoyl-CoA:acetyl-CoA C-butanoyltransferase (rxn00874_c0), EC 2.3.1.16, 2.3.1.9
   Acetyl-CoA + Butyryl-CoA ⇌ CoA + 3-Oxohexanoyl-CoA  (cytosol)
   Genes: CP001107_1_636

6. (S)-Hydroxyhexanoyl-CoA:NAD+ oxidoreductase (rxn03249_c0), EC 1.1.1.35
   NAD + (S)-Hydroxyhexanoyl-CoA ⇌ H+ + NADH + 3-Oxohexanoyl-CoA  (cytosol)
   Genes: CP001107_1_637

7. Octanoyl-CoA:acetyl-CoA C-acyltransferase (rxn02680_c0), EC 2.3.1.16, 2.3.1.9
   Acetyl-CoA + Octanoyl-CoA ⇌ CoA + 3-Oxodecanoyl-CoA  (cytosol)
   Genes: CP001107_1_636

8. (S)-Hydroxydecanoyl-CoA:NAD+ oxidoreductase (rxn03244_c0), EC 1.1.1.35
   NAD + (S)-Hydroxydecanoyl-CoA ⇌ H+ + NADH + 3-Oxodecanoyl-CoA  (cytosol)
   Genes: CP001107_1_637

9. myristoyl-CoA:acetylCoA C-myristoyltransferase (rxn02804_c0), EC 2.3.1.16, 2.3.1.9
   Acetyl-CoA + Myristoyl-CoA ⇌ CoA + 3-Oxopalmitoyl-CoA  (cytosol)
   Genes: CP001107_1_636

10. (S)-3-Hydroxyhexadecanoyl-CoA:NAD+ oxidoreductase (rxn03239_c0), EC 1.1.1.35
   NAD + (S)-3-Hydroxyhexadecanoyl-CoA ⇌ H+ + NADH + 3-Oxopalmitoyl-CoA  (cytosol)
   Genes: CP001107_1_637

11. Decanoyl-CoA:acetyl-CoA C-acyltransferase (rxn03243_c0), EC 2.3.1.16, 2.3.1.9
   Acetyl-CoA + Decanoyl-CoA ⇌ CoA + 3-Oxododecanoyl-CoA  (cytosol)
   Genes: CP001107_1_636

12. (S)-3-Hydroxydodecanoyl-CoA:NAD+ oxidoreductase (rxn03242_c0), EC 1.1.1.35
   NAD + (S)-3-Hydroxydodecanoyl-CoA ⇌ H+ + NADH + 3-Oxododecanoyl-CoA  (cytosol)
   Genes: CP001107_1_637

13. Hexanoyl-CoA:acetyl-CoA C-acyltransferase (rxn03248_c0), EC 2.3.1.16, 2.3.1.9
   Acetyl-CoA + Hexanoyl-CoA ⇌ CoA + 3-Oxooctanoyl-CoA  (cytosol)
   Genes: CP001107_1_636

14. (S)-Hydroxyoctanoyl-CoA:NAD+ oxidoreductase (rxn03246_c0), EC 1.1.1.35
   NAD + (S)-Hydroxyoctanoyl-CoA ⇌ H+ + NADH + 3-Oxooctanoyl-CoA  (cytosol)
   Genes: CP001107_1_637

15. rxn03796 (rxn03796_c0), EC 2.3.1.16, 2.3.1.9
   CoA + Benzoyl acetyl-CoA ⇌ H+ + Acetyl-CoA + Benzoyl-CoA  (cytosol)
   Genes: CP001107_1_636

16. Acyl-CoA:acetyl-CoA C-acyltransferase (rxn05831_c0), EC 2.3.1.16, 2.3.1.9
   Acetyl-CoA + Acyl-CoA ⇌ CoA + 3-Oxoacyl-CoA  (cytosol)
   Genes: CP001107_1_636

17. (3S)-3-Hydroxyacyl-CoA:NAD+ oxidoreductase (rxn06037_c0), EC 1.1.1.35
   NAD + (S)-3-Hydroxyacyl-CoA ⇌ H+ + NADH + 3-Oxoacyl-CoA  (cytosol)
   Genes: CP001107_1_637

18. pyruvate ferredoxin oxidoreductase (rxn05938_c0), EC 1.2.7.1
   H+ + CO2 + Acetyl-CoA + 2 Reducedferredoxin ⇌ Pyruvate + CoA + 2 Oxidizedferredoxin  (cytosol)

19. Lauroyl-CoA:acetyl-CoA C-acyltransferase (rxn06510_c0), EC 2.3.1.16, 2.3.1.9
   Acetyl-CoA + Lauroyl-CoA ⇌ CoA + 3-Oxotetradecanoyl-CoA  (cytosol)
   Genes: CP001107_1_636

20. (S)-3-Hydroxytetradecanoyl-CoA:NAD+ oxidoreductase (rxn06777_c0), EC 1.1.1.35
   H+ + NADH + 3-Oxotetradecanoyl-CoA → NAD + (S)-3-Hydroxytetradecanoyl-CoA  (cytosol)
   Genes: CP001107_1_637

21. (S)-3-Hydroxytetradecanoyl-CoA hydro-lyase (rxn03241_c0), EC 4.2.1.74
   (S)-3-Hydroxytetradecanoyl-CoA ⇌ H2O + (2E)-Tetradecenoyl-CoA  (cytosol)
   Genes: CP001107_1_876

22. rxn07681 (rxn07681_c0), EC 2.3.1.16, 2.3.1.9
   Acetyl-CoA + OPC6-CoA ⇌ CoA + 3-Oxo-OPC8-CoA  (cytosol)
   Genes: CP001107_1_636

23. rxn07680 (rxn07680_c0), EC 1.1.1.35
   NAD + 3-Hydroxy-OPC8-CoA ⇌ H+ + NADH + 3-Oxo-OPC8-CoA  (cytosol)
   Genes: CP001107_1_637

24. rxn07685 (rxn07685_c0), EC 2.3.1.16, 2.3.1.9
   Acetyl-CoA + OPC4-CoA ⇌ CoA + 3-Oxo-OPC6-CoA  (cytosol)
   Genes: CP001107_1_636

25. rxn07684 (rxn07684_c0), EC 1.1.1.35
   NAD + 3-Hydroxy-OPC6-CoA ⇌ H+ + NADH + 3-Oxo-OPC6-CoA  (cytosol)
   Genes: CP001107_1_637

26. rxn07689 (rxn07689_c0), EC 2.3.1.16, 2.3.1.9
   Acetyl-CoA + (+)-7-Isojasmonic acid CoA ⇌ CoA + 3-Oxo-OPC4-CoA  (cytosol)
   Genes: CP001107_1_636

27. rxn07688 (rxn07688_c0), EC 1.1.1.35
   NAD + 3-Hydroxy-OPC4-CoA ⇌ H+ + NADH + 3-Oxo-OPC4-CoA  (cytosol)
   Genes: CP001107_1_637

28. rxn07727 (rxn07727_c0), EC 2.3.1.16, 2.3.1.9
   Acetyl-CoA + (4Z,7Z,10Z,13Z,16Z,19Z)-Docosahexaenoyl-CoA ⇌ CoA + (6Z,9Z,12Z,15Z,18Z,21Z)-3-Oxotetracosahexa-6,9,12,15,18,21-enoyl-CoA  (cytosol)
   Genes: CP001107_1_636

29. rxn07743 (rxn07743_c0), EC 2.3.1.16, 2.3.1.9
   Acetyl-CoA + (4Z,7Z,10Z,13Z,16Z)-Docosapentaenoyl-CoA ⇌ CoA + (6Z,9Z,12Z,15Z,18Z)-3-Oxotetracosapenta-6,9,12,15,18-enoyl-CoA  (cytosol)
   Genes: CP001107_1_636

30. 7-methyl-3-oxo-6-octenoyl-CoA:acetyl-CoA C-acyltransferase (rxn07880_c0), EC 2.3.1.16, 2.3.1.9
   CoA + 7-Methyl-3-oxo-6-octenoyl-CoA ⇌ Acetyl-CoA + 5-Methylhex-4-enoyl-CoA  (cytosol)
   Genes: CP001107_1_636

31. 3-methylcrotonyl-CoA:acetyl-CoA C-acyltransferase (rxn07884_c0), EC 2.3.1.16, 2.3.1.9
   CoA + 5-Methyl-3-oxo-4-hexenoyl-CoA ⇌ H+ + Acetyl-CoA + Dimethylacryloyl-CoA  (cytosol)
   Genes: CP001107_1_636

32. (S)-3-Hydroxybutanoyl-CoA hydro-lyase (rxn02167_c0), EC 4.2.1.55
   (S)-3-Hydroxybutyryl-CoA ⇌ H2O + Crotonyl-CoA  (cytosol)
   Genes: CP001107_1_876

33. (3R)-3-Hydroxybutanoyl-CoA hydro-lyase (rxn02168_c0), EC 4.2.1.55
   (R)-3-Hydroxybutanoyl-CoA ⇌ H2O + Crotonyl-CoA  (cytosol)
   Genes: CP001107_1_876

34. rxn03874 (rxn03874_c0), EC 4.2.1.55
   H2O + H+ + Crotonyl-CoA ⇌ 3-Hydroxybutanoyl-CoA  (cytosol)
   Genes: CP001107_1_876

35. (S)-3-Hydroxydodecanoyl-CoA hydro-lyase (rxn02911_c0), EC 4.2.1.74
   (S)-3-Hydroxydodecanoyl-CoA ⇌ H2O + (2E)-Dodecenoyl-CoA  (cytosol)
   Genes: CP001107_1_876

36. (S)-3-Hydroxyhexadecanoyl-CoA hydro-lyase (rxn03240_c0), EC 4.2.1.74
   (S)-3-Hydroxyhexadecanoyl-CoA ⇌ H2O + (2E)-Hexadecenoyl-CoA  (cytosol)
   Genes: CP001107_1_876

37. (S)-Hydroxydecanoyl-CoA hydro-lyase (rxn03245_c0), EC 4.2.1.74
   (S)-Hydroxydecanoyl-CoA ⇌ H2O + (2E)-Decenoyl-CoA  (cytosol)
   Genes: CP001107_1_876

38. (S)-Hydroxyoctanoyl-CoA hydro-lyase (rxn03247_c0), EC 4.2.1.74
   (S)-Hydroxyoctanoyl-CoA ⇌ H2O + (2E)-Octenoyl-CoA  (cytosol)
   Genes: CP001107_1_876

39. (S)-Hydroxyhexanoyl-CoA hydro-lyase (rxn03250_c0), EC 4.2.1.74
   (S)-Hydroxyhexanoyl-CoA ⇌ H2O + (2E)-Hexenoyl-CoA  (cytosol)
   Genes: CP001107_1_876

40. 3alpha,7alpha,24-trihydroxy-5beta-cholestanoyl-CoA:NAD+ oxidoreductase (rxn03287_c0), EC 1.1.1.35
   NAD + 3alpha,7alpha,24-Trihydroxy-5beta-cholestanoyl-CoA ⇌ H+ + NADH + 3alpha,7alpha-Dihydroxy-5beta-24-oxocholestanoyl-CoA  (cytosol)
   Genes: CP001107_1_637

41. acetyl-CoA C-acyltransferase, putative / 3-ketoacyl-CoA thiolase, putative (rxn03288_c0), EC 2.3.1.16, 2.3.1.9
   CoA + 3alpha,7alpha-Dihydroxy-5beta-24-oxocholestanoyl-CoA → Propionyl-CoA + Chenodeoxyglycocholoyl-CoA  (cytosol)
   Genes: CP001107_1_636

42. 3alpha,7alpha,12alpha,24-tetrahydroxy-5beta-cholestanoyl-CoA:NAD+ oxidoreductase (rxn03289_c0), EC 1.1.1.35
   NAD + 3alpha,7alpha,12alpha,24-Tetrahydroxy-5beta-cholestanoyl-CoA ⇌ H+ + NADH + 3alpha,7alpha,12alpha-Trihydroxy-5beta-24-oxocholestanoyl-CoA  (cytosol)
   Genes: CP001107_1_637

43. 3alpha,7alpha,12alpha,24-tetrahydroxy-5beta-cholestanoyl-CoA:NAD+ oxidoreductase (rxn15495_c0), EC 1.1.1.35
   NAD + (24R,25R)-3alpha,7alpha,12alpha,24-Tetrahydroxy-5beta-cholestan-26- oyl-CoA ⇌ H+ + NADH + 3alpha,7alpha,12alpha-Trihydroxy-5beta-24-oxocholestanoyl-CoA  (cytosol)
   Genes: CP001107_1_637

44. (3S)-3-Hydroxyacyl-CoA:NAD+ oxidoreductase (rxn03860_c0), EC 1.1.1.35
   NAD + (Hydroxymethylphenyl)succinyl-CoA ⇌ H+ + NADH + Benzoylsuccinyl-CoA  (cytosol)
   Genes: CP001107_1_637

45. (S)-3-hydroxyacyl-CoA:NAD+ oxidoreductase (rxn04750_c0), EC 1.1.1.35
   H+ + NADH + 3-Oxoadipyl-CoA → NAD + (3S)-3-Hydroxyadipyl-CoA  (cytosol)
   Genes: CP001107_1_637

46. (3S)-3-Hydroxyacyl-CoA hydro-lyase (rxn06216_c0), EC 4.2.1.74
   (S)-3-Hydroxyacyl-CoA ⇌ H2O + trans-2-Enoyl-CoA  (cytosol)
   Genes: CP001107_1_876

47. rxn07679 (rxn07679_c0), EC 4.2.1.74
   3-Hydroxy-OPC8-CoA ⇌ H2O + trans-2-Enoyl-OPC8-CoA  (cytosol)
   Genes: CP001107_1_876

48. rxn07683 (rxn07683_c0), EC 4.2.1.74
   3-Hydroxy-OPC6-CoA ⇌ H2O + trans-2-Enoyl-OPC6-CoA  (cytosol)
   Genes: CP001107_1_876

49. rxn07687 (rxn07687_c0), EC 4.2.1.74
   3-Hydroxy-OPC4-CoA ⇌ H2O + trans-2-Enoyl-OPC4-CoA  (cytosol)
   Genes: CP001107_1_876

50. 3-hydroxy-5-methylhex-4-enoyl-CoA:NAD+ oxidoreductase (rxn07883_c0), EC 1.1.1.35
   NAD + 3-Hydroxy-5-methylhex-4-enoyl-CoA ⇌ H+ + NADH + 5-Methyl-3-oxo-4-hexenoyl-CoA  (cytosol)
   Genes: CP001107_1_637

51. 3-hydroxyacyl-CoA dehydrogenase (3-oxooctadecanoyl-CoA) (rxn08700_c0), EC 1.1.1.35
   NAD + (S)-3-Hydroxyoctadecanoyl-CoA → H+ + NADH + 3-Oxostearoyl-CoA  (cytosol)
   Genes: CP001107_1_637

52. 3-ketoacyl-CoA thiolase (rxn08767_c0), EC 2.3.1.16, 2.3.1.9
   CoA + 3-Oxostearoyl-CoA → H+ + Acetyl-CoA + Palmitoyl-CoA  (cytosol)
   Genes: CP001107_1_636

53. 3-Hydroxy-2-methylpropanoate:NAD+ oxidoreductase (rxn15510_c0), EC 1.1.1.35
   NAD + (2R)-3-hydroxy-2-methylpropanoate ⇌ H+ + NADH + (2S)-2-methyl-3-oxopropanoate  (cytosol)
   Genes: CP001107_1_637

Genes: CP001107_1_636, CP001107_1_637, CP001107_1_876